# Metabolic pathways - Myxococcus faecalis (part 4 of 4)
KEGG pathway mfae01100
Organism: Myxococcus faecalis (Prokaryotes > Bacteria > Myxococcota > Myxococcus)
Projected from a reference pathway through KEGG orthologs, so not all of it need apply to this organism.
Only part of this genome's gene assignments is listed here.

Further reactions
Deoxyguanosine <=> dGMP. dGMP + H2O <=> Deoxyguanosine + Orthophosphate (R01968, EC 3.1.3.5). Catalysed by 5'/3'-nucleotidase: surE.
Deoxyguanosine <=> Guanine. Deoxyguanosine + Orthophosphate <=> Guanine + 2-Deoxy-D-ribose 1-phosphate (R01969, EC 2.4.2.1). Catalysed by purine-nucleoside phosphorylase: deoD.
Tetrahydrofolate <=> 10-Formyltetrahydrofolate. L-Methionyl-tRNA + 10-Formyltetrahydrofolate <=> Tetrahydrofolate + N-Formylmethionyl-tRNA (R03940, EC 2.1.2.9). Catalysed by methionyl-tRNA formyltransferase: fmt (VZP55_03225).
Tetrahydrofolate <=> 5,10-Methenyltetrahydrofolate. 5'-Phosphoribosylglycinamide + 5,10-Methenyltetrahydrofolate + H2O <=> 5'-Phosphoribosyl-N-formylglycinamide + Tetrahydrofolate (R04326, EC 2.1.2.2). Catalysed by phosphoribosylglycinamide formyltransferase 1: purN.
Adenosine <=> Adenine. Adenosine + Orthophosphate <=> Adenine + alpha-D-Ribose 1-phosphate (R01561, EC 2.4.2.1). Catalysed by purine-nucleoside phosphorylase: deoD.
ATP <=> AMP. ATP + H2O <=> AMP + Diphosphate (R00087, EC 3.6.1.9). Catalysed by nucleoside triphosphate diphosphatase: mazG.
ATP <=> 3',5'-Cyclic AMP. ATP <=> 3',5'-Cyclic AMP + Diphosphate (R00089, EC 4.6.1.1). Catalysed by adenylate cyclase: VZP55_04490, VZP55_10375, VZP55_33320, VZP55_34280.
dATP <=> dADP. dATP + Pyruvate <=> dADP + Phosphoenolpyruvate (R01138, EC 2.7.1.40). Catalysed by pyruvate kinase: pyk.
dAMP <=> Deoxyadenosine. dAMP + H2O <=> Deoxyadenosine + Orthophosphate (R02088, EC 3.1.3.5). Catalysed by 5'/3'-nucleotidase: surE.
Deoxyadenosine <=> Deoxyinosine. Deoxyadenosine + H2O <=> Deoxyinosine + Ammonia (R02556, EC 3.5.4.4). Catalysed by adenosine deaminase: VZP55_35555.
Deoxyadenosine <=> Adenine. Deoxyadenosine + Orthophosphate <=> Adenine + 2-Deoxy-D-ribose 1-phosphate (R02557, EC 2.4.2.1). Catalysed by purine-nucleoside phosphorylase: deoD.
dAMP <=> Deoxyadenosine. ATP + Deoxyadenosine <=> ADP + dAMP (R02089, EC 2.7.1.76). Catalysed by deoxyadenosine/deoxycytidine kinase: VZP55_29595.
Hypoxanthine <=> Deoxyinosine. Deoxyinosine + Orthophosphate <=> Hypoxanthine + 2-Deoxy-D-ribose 1-phosphate (R02748, EC 2.4.2.1). Catalysed by purine-nucleoside phosphorylase: deoD.
IMP <=> Hypoxanthine. IMP + Diphosphate <=> Hypoxanthine + 5-Phospho-alpha-D-ribose 1-diphosphate (R01132, EC 2.4.2.8). Catalysed by hypoxanthine phosphoribosyltransferase: hpt.
Dimethylallyl diphosphate <=> tRNA containing 6-isopentenyladenosine. Dimethylallyl diphosphate + tRNA adenine <=> Diphosphate + tRNA containing 6-isopentenyladenosine (R01122, EC 2.5.1.75). Catalysed by tRNA dimethylallyltransferase: miaA (VZP55_31940).
D-Fructose 1-phosphate <=> Glycerone phosphate. D-Fructose 1-phosphate <=> Glycerone phosphate + D-Glyceraldehyde (R02568, EC 4.1.2.13). Catalysed by fructose-bisphosphate aldolase, class II: fba.
D-Mannose <=> D-Mannose 6-phosphate. Protein N(pi)-phospho-L-histidine + D-Mannose <=> Protein histidine + D-Mannose 6-phosphate (R02630, EC 2.7.1.191). Catalysed by mannose PTS system EIID component: VZP55_16520.
CTP <=> CMP. CTP + H2O <=> CMP + Diphosphate (R00515, EC 3.6.1.9). Catalysed by nucleoside triphosphate diphosphatase: mazG.
CMP <=> Cytidine. CMP + H2O <=> Cytidine + Orthophosphate (R00511, EC 3.1.3.5). Catalysed by 5'/3'-nucleotidase: surE.
Uracil <=> Pseudouridine 5'-phosphate. Uracil + D-Ribose 5-phosphate <=> Pseudouridine 5'-phosphate + H2O (R01055, EC 4.2.1.70). Catalysed by pseudouridylate synthase: VZP55_29615.
CMP <=> Cytidine. ATP + Cytidine <=> ADP + CMP (R00513, EC 2.7.1.48). Catalysed by uridine kinase: udk (VZP55_34120).
CMP <=> Cytidine. UTP + Cytidine <=> UDP + CMP (R00516). Catalysed by uridine kinase: udk.
CMP <=> Cytidine. GTP + Cytidine <=> GDP + CMP (R00517, EC 2.7.1.48). Catalysed by uridine kinase: udk.
CMP <=> Cytidine. dATP + Cytidine <=> dADP + CMP (R01548). Catalysed by uridine kinase: udk.
CMP <=> Cytidine. dGTP + Cytidine <=> dGDP + CMP (R02091). Catalysed by uridine kinase: udk.
CMP <=> Cytidine. dCTP + Cytidine <=> dCDP + CMP (R02371). Catalysed by uridine kinase: udk.
CMP <=> Cytidine. dUTP + Cytidine <=> dUDP + CMP (R02372). Catalysed by uridine kinase: udk.
CDP <=> CMP. ATP + CMP <=> ADP + CDP (R00512, EC 2.7.4.25). Catalysed by CMP/dCMP kinase: cmk (VZP55_33635).
dUDP <=> dUMP. ATP + dUMP <=> ADP + dUDP (R02098, EC 2.7.4.9). Catalysed by dTMP kinase: tmk.
dUMP <=> dCMP. dCMP + H2O <=> dUMP + Ammonia (R01663, EC 3.5.4.12). Catalysed by dCMP deaminase: VZP55_33670.
(3S,5S)-3,5-Diaminohexanoate <=> (S)-5-Amino-3-oxohexanoic acid. (3S,5S)-3,5-Diaminohexanoate + H2O + NAD+ <=> (S)-5-Amino-3-oxohexanoic acid + Ammonia + NADH + H+ (R03349, EC 1.4.1.11). Catalysed by L-erythro-3,5-diaminohexanoate dehydrogenase: VZP55_27995.
L-Serine <=> 5,10-Methylenetetrahydromethanopterin. L-Serine + 5,6,7,8-Tetrahydromethanopterin <=> 5,10-Methylenetetrahydromethanopterin + Glycine + H2O (R09099, EC 2.1.2.1). Catalysed by glycine hydroxymethyltransferase: glyA.
N-Acetyl-D-glucosamine <=> N-Acetyl-alpha-D-glucosamine 1-phosphate. N-Acetyl-D-glucosamine + ATP <=> N-Acetyl-alpha-D-glucosamine 1-phosphate + ADP (R08968, EC 2.7.1.162, 2.7.1.-). Catalysed by N-acetylmuramate 1-kinase: VZP55_41325.
Chitobiose <=> N-Acetyl-D-glucosamine. Chitobiose + H2O <=> 2 N-Acetyl-D-glucosamine (R00022, EC 3.2.1.52). Catalysed by beta-N-acetylhexosaminidase: nagZ (VZP55_16110).
Uroporphyrinogen I <=> Coproporphyrinogen I. Uroporphyrinogen I <=> Coproporphyrinogen I + 4 CO2 (R04972, EC 4.1.1.37). Catalysed by uroporphyrinogen decarboxylase: hemE.
Heme <=> Heme O. Heme + H2O + trans,trans-Farnesyl diphosphate <=> Heme O + Diphosphate (R07411, EC 2.5.1.141). Catalysed by heme o synthase: cyoE (VZP55_22650).
alpha-D-Ribose 1-phosphate <=> D-Ribose 5-phosphate (R01057, EC 5.4.2.2). Catalysed by phosphoglucomutase: pgm.
UMP <=> UTP. UTP + H2O <=> UMP + Diphosphate (R00662, EC 3.6.1.9). Catalysed by nucleoside triphosphate diphosphatase: mazG.
UMP <=> Uridine. UMP + H2O <=> Uridine + Orthophosphate (R00963, EC 3.1.3.5). Catalysed by 5'/3'-nucleotidase: surE.
UMP <=> Uracil. UMP + Diphosphate <=> Uracil + 5-Phospho-alpha-D-ribose 1-diphosphate (R00966, EC 2.4.2.9). Catalysed by uracil phosphoribosyltransferase: upp (VZP55_10265).
UMP <=> Uridine. UTP + Uridine <=> UDP + UMP (R00967). Catalysed by uridine kinase: udk.
UMP <=> Uridine. GTP + Uridine <=> GDP + UMP (R00968, EC 2.7.1.48). Catalysed by uridine kinase: udk.
UMP <=> Uridine. ITP + Uridine <=> IDP + UMP (R00970). Catalysed by uridine kinase: udk.
UMP <=> Uridine. dGTP + Uridine <=> dGDP + UMP (R01880). Catalysed by uridine kinase: udk.
UMP <=> Uridine. dTTP + Uridine <=> dTDP + UMP (R02097). Catalysed by uridine kinase: udk.
UMP <=> Uridine. dCTP + Uridine <=> dCDP + UMP (R02327). Catalysed by uridine kinase: udk.
UMP <=> Uridine. dUTP + Uridine <=> dUDP + UMP (R02332). Catalysed by uridine kinase: udk.
Thiamin diphosphate <=> Thiamin monophosphate. Thiamin diphosphate + H2O <=> Thiamin monophosphate + Orthophosphate (R00615, EC 3.6.1.-). Catalysed by ribosome biogenesis GTPase / thiamine phosphate phosphatase: rsgA.
2-Polyprenyl-6-methoxy-1,4-benzoquinone <=> 2-Polyprenyl-3-methyl-6-methoxy-1,4-benzoquinone. 2-Polyprenyl-6-methoxy-1,4-benzoquinone + S-Adenosyl-L-methionine <=> 2-Polyprenyl-3-methyl-6-methoxy-1,4-benzoquinone + S-Adenosyl-L-homocysteine (R08774). Catalysed by demethylmenaquinone methyltransferase / 2-methoxy-6-polyprenyl-1,4-benzoquinol methylase: ubiE.
Links Ubiquinol and Ubiquinone. 2 Ubiquinol + Oxygen + 4 H+ <=> 2 Ubiquinone + 2 H2O + 4 H+ (R11325, EC 7.1.1.7). Catalysed by cytochrome bd ubiquinol oxidase subunit II: VZP55_14480.
meso-2,6-Diaminoheptanedioate <=> UDP-N-acetylmuramoyl-L-alanyl-gamma-D-glutamyl-meso-2,6-diaminopimelate. ATP + UDP-N-acetylmuramoyl-L-alanyl-D-glutamate + meso-2,6-Diaminoheptanedioate <=> ADP + Orthophosphate + UDP-N-acetylmuramoyl-L-alanyl-gamma-D-glutamyl-meso-2,6-diaminopimelate (R02788, EC 6.3.2.13). Catalysed by UDP-N-acetylmuramoyl-L-alanyl-D-glutamate--2,6-diaminopimelate ligase: VZP55_21525.
UDP-N-acetylmuramoyl-L-alanyl-gamma-D-glutamyl-meso-2,6-diaminopimelate <=> UDP-N-acetylmuramoyl-L-alanyl-D-glutamyl-6-carboxy-L-lysyl-D-alanyl-D-alanine. ATP + UDP-N-acetylmuramoyl-L-alanyl-gamma-D-glutamyl-meso-2,6-diaminopimelate + D-Alanyl-D-alanine <=> ADP + Orthophosphate + UDP-N-acetylmuramoyl-L-alanyl-D-glutamyl-6-carboxy-L-lysyl-D-alanyl-D-alanine (R04617, EC 6.3.2.10). Catalysed by UDP-N-acetylmuramoyl-tripeptide--D-alanyl-D-alanine ligase: murF (VZP55_21530).
UDP-N-acetylmuramoyl-L-alanyl-D-glutamyl-6-carboxy-L-lysyl-D-alanyl-D-alanine <=> Undecaprenyl-diphospho-N-acetylmuramoyl-L-alanyl-D-glutamyl-meso-2,6-diaminopimeloyl-D-alanyl-D-alanine. UDP-N-acetylmuramoyl-L-alanyl-D-glutamyl-6-carboxy-L-lysyl-D-alanyl-D-alanine + di-trans,poly-cis-Undecaprenyl phosphate <=> UMP + Undecaprenyl-diphospho-N-acetylmuramoyl-L-alanyl-D-glutamyl-meso-2,6-diaminopimeloyl-D-alanyl-D-alanine (R05630, EC 2.7.8.13). Catalysed by phospho-N-acetylmuramoyl-pentapeptide-transferase: mraY (VZP55_21535).
Undecaprenyl-diphospho-N-acetylmuramoyl-L-alanyl-D-glutamyl-meso-2,6-diaminopimeloyl-D-alanyl-D-alanine <=> Undecaprenyl-diphospho-N-acetylmuramoyl-(N-acetylglucosamine)-L-alanyl-D-glutamyl-meso-2,6-diaminopimeloyl-D-alanyl-D-alanine. Undecaprenyl-diphospho-N-acetylmuramoyl-L-alanyl-D-glutamyl-meso-2,6-diaminopimeloyl-D-alanyl-D-alanine + UDP-N-acetyl-alpha-D-glucosamine <=> Undecaprenyl-diphospho-N-acetylmuramoyl-(N-acetylglucosamine)-L-alanyl-D-glutamyl-meso-2,6-diaminopimeloyl-D-alanyl-D-alanine + UDP (R05032, EC 2.4.1.227). Catalysed by UDP-N-acetylglucosamine--N-acetylmuramyl-(pentapeptide) pyrophosphoryl-undecaprenol N-acetylglucosamine transferase: murG (VZP55_21550).
UDP-glucose <=> D-Glucose 1-phosphate. UDP-glucose + H2O <=> UMP + D-Glucose 1-phosphate (R00287, EC 3.6.1.9). Catalysed by nucleoside triphosphate diphosphatase: mazG.
Cellobiose <=> D-Glucose. Cellobiose + H2O <=> 2 D-Glucose (R00306, EC 3.2.1.21). Catalysed by beta-glucosidase: VZP55_17820.
Cellodextrin <=> Cellobiose. Cellodextrin + (n-2) H2O <=> (n-2) D-Glucose + Cellobiose (R02887, EC 3.2.1.21). Catalysed by beta-glucosidase: VZP55_17820.
beta-D-Glucoside <=> D-Glucose. beta-D-Glucoside + H2O <=> D-Glucose + ROH (R03527, EC 3.2.1.21). Catalysed by beta-glucosidase: VZP55_17820.
D-Glucuronolactone <=> D-Glucarate. D-Glucuronolactone + NAD+ + 2 H2O <=> D-Glucarate + NADH + H+ (R02957, EC 1.2.1.3). Catalysed by aldehyde dehydrogenase (NAD+): VZP55_07450.
Indole-3-acetaldehyde <=> Indole-3-acetate. Indole-3-acetaldehyde + NAD+ + H2O <=> Indole-3-acetate + NADH + H+ (R02678, EC 1.2.1.3). Catalysed by aldehyde dehydrogenase (NAD+): VZP55_07450.
L-Formylkynurenine <=> Formylanthranilate. L-Formylkynurenine + H2O <=> Formylanthranilate + L-Alanine (R03936, EC 3.7.1.3). Catalysed by kynureninase: kynU.
Anthranilate <=> L-Kynurenine. L-Kynurenine + H2O <=> Anthranilate + L-Alanine (R00987, EC 3.7.1.3). Catalysed by kynureninase: kynU.
Nicotinate D-ribonucleotide <=> Deamino-NAD+. Deamino-NAD+ + H2O <=> AMP + Nicotinate D-ribonucleotide (R03004, EC 3.6.1.22, 3.6.1.9). Catalysed by NAD+ diphosphatase: nudC (VZP55_08120); nucleoside triphosphate diphosphatase: mazG.
Nicotinate D-ribonucleotide <=> Nicotinate D-ribonucleoside. Nicotinate D-ribonucleotide + H2O <=> Nicotinate D-ribonucleoside + Orthophosphate (R03346, EC 3.1.3.5). Catalysed by 5'/3'-nucleotidase: surE.
Nicotinate D-ribonucleoside <=> Nicotinate. Nicotinate D-ribonucleoside + Orthophosphate <=> Nicotinate + alpha-D-Ribose 1-phosphate + H+ (R02295, EC 2.4.2.1). Catalysed by purine-nucleoside phosphorylase: deoD.
NAD+ <=> NADP+. NADPH + NAD+ <=> NADP+ + NADH (R00112, EC 1.6.1.1). Catalysed by NAD(P) transhydrogenase: sthA (VZP55_39020).
dGDP <=> dGTP. dGTP + Pyruvate <=> dGDP + Phosphoenolpyruvate (R01858, EC 2.7.1.40). Catalysed by pyruvate kinase: pyk.
dGDP <=> dGMP. ATP + dGMP <=> ADP + dGDP (R02090, EC 2.7.4.8). Catalysed by guanylate kinase: gmk.
dCDP <=> dCMP. ATP + dCMP <=> ADP + dCDP (R01665, EC 2.7.4.25). Catalysed by CMP/dCMP kinase: cmk.
1,4-beta-D-Mannan <=> D-Mannose. 1,4-beta-D-Mannan + (n-1) H2O <=> n D-Mannose (R01332, EC 3.2.1.78). Catalysed by mannan endo-1,4-beta-mannosidase: VZP55_33795.
L-Alanine <=> Pyruvate. L-Alanine + NAD+ + H2O <=> Pyruvate + Ammonia + NADH + H+ (R00396, EC 1.4.1.1). Catalysed by alanine dehydrogenase: ald (VZP55_34055).
L-Alanine <=> L-Aspartate. L-Aspartate <=> L-Alanine + CO2 (R00397, EC 4.1.1.12). Catalysed by aspartate 4-decarboxylase: aspD.
L-Alanine <=> D-Alanine (R00401, EC 5.1.1.1). Catalysed by alanine racemase: alr (VZP55_12990).
Formate <=> CO2. Formate + NAD+ <=> H+ + CO2 + NADH (R00519, EC 1.17.1.9). Catalysed by formate dehydrogenase major subunit: fdh (VZP55_32610); formate dehydrogenase iron-sulfur subunit: VZP55_32615.
Indole <=> L-Tryptophan. L-Serine + Indole <=> L-Tryptophan + H2O (R00674, EC 4.2.1.20). Catalysed by tryptophan synthase alpha chain: trpA.
Pyridoxal phosphate <=> Pyridoxamine phosphate. Pyridoxamine phosphate + H2O + Oxygen <=> Pyridoxal phosphate + Ammonia + Hydrogen peroxide (R00277, EC 1.4.3.5). Catalysed by pyridoxamine 5'-phosphate oxidase: pdxH.
D-Gluconic acid <=> 6-Phospho-D-gluconate. ATP + D-Gluconic acid <=> ADP + 6-Phospho-D-gluconate (R01737, EC 2.7.1.12). Catalysed by gluconokinase: VZP55_07530.
O-Phospho-L-serine <=> L-Cysteine. O-Phospho-L-serine + Hydrogen sulfide <=> L-Cysteine + Orthophosphate (R07274, EC 2.5.1.47). Catalysed by cysteine synthase: VZP55_05280, cysK, VZP55_34200.
dTTP <=> dTMP. dTTP + H2O <=> dTMP + Diphosphate (R11323, EC 3.6.1.9). Catalysed by nucleoside triphosphate diphosphatase: mazG.
Thymidine <=> dTMP. dTMP + H2O <=> Thymidine + Orthophosphate (R01569, EC 3.1.3.5). Catalysed by 5'/3'-nucleotidase: surE.
7,8-Diaminononanoate <=> 8-Amino-7-(carboxyamino)nonanoate. 7,8-Diaminononanoate + CO2 <=> 8-Amino-7-(carboxyamino)nonanoate (R12933, EC 6.3.3.3). Catalysed by dethiobiotin synthetase: bioD.
3-Hydroxypimeloyl-CoA <=> 3-Oxopimeloyl-CoA. 3-Hydroxypimeloyl-CoA + NAD+ <=> 3-Oxopimeloyl-CoA + NADH + H+ (R05305, EC 1.1.1.35). Catalysed by 3-hydroxyacyl-CoA dehydrogenase / enoyl-CoA hydratase / 3-hydroxybutyryl-CoA epimerase: fadJ.
Maltose <=> D-Glucose. Amylose + n D-Glucose <=> n Maltose (R05196, EC 2.4.1.25). Catalysed by 4-alpha-glucanotransferase: VZP55_16900.
Maltose <=> alpha-Maltose 1-phosphate. ATP + Maltose <=> ADP + alpha-Maltose 1-phosphate (R09945, EC 2.7.1.175). Catalysed by maltokinase: VZP55_31665.
Naringenin <=> Naringenin 7-O-beta-D-glucoside. Naringenin 7-O-beta-D-glucoside + H2O <=> Naringenin + beta-D-Glucose (R13081, EC 3.2.1.21). Catalysed by beta-glucosidase: VZP55_17820.
(S)-4-Hydroxymandelonitrile <=> Dhurrin. Dhurrin + H2O <=> (S)-4-Hydroxymandelonitrile + beta-D-Glucose (R10035, EC 3.2.1.21). Catalysed by beta-glucosidase: VZP55_17820.
Sphinganine <=> Dihydroceramide. Dihydroceramide + H2O <=> Fatty acid + Sphinganine (R06518, EC 3.5.1.23). Catalysed by neutral ceramidase: VZP55_07555.
Phytosphingosine <=> Phytoceramide. Phytoceramide + H2O <=> Fatty acid + Phytosphingosine (R06528, EC 3.5.1.23). Catalysed by neutral ceramidase: VZP55_07555.
Formaldehyde <=> Formate. Formaldehyde + NAD+ + H2O <=> Formate + NADH + H+ (R00604, EC 1.2.1.46). Catalysed by glutathione-independent formaldehyde dehydrogenase: fdhA (VZP55_14215).
S-Formylglutathione <=> Formate. S-Formylglutathione + H2O <=> Formate + Glutathione (R00527, EC 3.1.2.12). Catalysed by S-formylglutathione hydrolase: fghA (VZP55_34380).
4-Aminobutyraldehyde <=> 4-Aminobutanoate. 4-Aminobutyraldehyde + NADP+ + H2O <=> 4-Aminobutanoate + NADPH + H+ (R01986, EC 1.2.1.3). Catalysed by aldehyde dehydrogenase (NAD+): VZP55_07450.
4-Aminobutyraldehyde <=> 4-Aminobutanoate. 4-Aminobutyraldehyde + NAD+ + H2O <=> 4-Aminobutanoate + NADH + H+ (R02549, EC 1.2.1.3). Catalysed by aldehyde dehydrogenase (NAD+): VZP55_07450.
sn-Glycerol 3-phosphate <=> Glycerol. ATP + Glycerol <=> ADP + sn-Glycerol 3-phosphate (R00847, EC 2.7.1.30). Catalysed by glycerol kinase: glpK (VZP55_15230).
sn-Glycerol 3-phosphate <=> Glycerone phosphate. sn-Glycerol 3-phosphate + FAD <=> Glycerone phosphate + FADH2 (R00848, EC 1.1.5.3). Catalysed by glycerol-3-phosphate dehydrogenase: glpD (VZP55_11795).
N-Acetyl-D-glucosamine 6-phosphate <=> D-Glucosamine 6-phosphate. N-Acetyl-D-glucosamine 6-phosphate + H2O <=> D-Glucosamine 6-phosphate + Acetate (R02059, EC 3.5.1.25). Catalysed by N-acetylglucosamine-6-phosphate deacetylase: nagA (VZP55_15940).
CDP-diacylglycerol <=> Phosphatidylglycerophosphate. CDP-diacylglycerol + sn-Glycerol 3-phosphate <=> CMP + Phosphatidylglycerophosphate (R01801, EC 2.7.8.5). Catalysed by CDP-diacylglycerol---glycerol-3-phosphate 3-phosphatidyltransferase: VZP55_11955.
Cardiolipin <=> Phosphatidylglycerol. 2 Phosphatidylglycerol <=> Cardiolipin + Glycerol (R07390, EC 2.7.8.-). Catalysed by cardiolipin synthase A/B: VZP55_17210.
Glutathione <=> Cys-Gly. Glutathione + H2O <=> Cys-Gly + L-Glutamate (R00494, EC 3.4.19.13). Catalysed by gamma-glutamyltranspeptidase / glutathione hydrolase: ggt (VZP55_03325).
Glutathione <=> (5-L-Glutamyl)-L-amino acid. Glutathione + L-Amino acid <=> Cys-Gly + (5-L-Glutamyl)-L-amino acid (R01262, EC 2.3.2.2). Catalysed by gamma-glutamyltranspeptidase / glutathione hydrolase: ggt.
R-S-Glutathione <=> R-S-Cysteinylglycine. R-S-Glutathione + H2O <=> R-S-Cysteinylglycine + L-Glutamate (R03916, EC 2.3.2.2). Catalysed by gamma-glutamyltranspeptidase / glutathione hydrolase: ggt.
Peptide <=> L-Proline. Peptide + H2O <=> L-Proline + Peptide (R00135, EC 3.4.11.5). Catalysed by proline iminopeptidase: pip (VZP55_19365).
ITP <=> IMP. ITP + H2O <=> IMP + Diphosphate (R00720, EC 3.6.1.66, 3.6.1.8). Catalysed by nucleoside triphosphate diphosphatase: mazG.
ITP <=> IDP. ATP + IDP <=> ADP + ITP (R00722, EC 2.7.4.6). Catalysed by nucleoside-diphosphate kinase: ndk.
ADP-ribose <=> D-Ribose 5-phosphate. ADP-ribose + H2O <=> AMP + D-Ribose 5-phosphate (R01054, EC 3.6.1.13, 3.6.1.-). Catalysed by ADP-ribose diphosphatase: VZP55_41745.
Deoxycytidine <=> dCMP. dCMP + H2O <=> Deoxycytidine + Orthophosphate (R01664, EC 3.1.3.5). Catalysed by 5'/3'-nucleotidase: surE.
Deoxycytidine <=> dCMP. ATP + Deoxycytidine <=> ADP + dCMP (R01666, EC 2.7.1.74). Catalysed by deoxyadenosine/deoxycytidine kinase: VZP55_29595.
Pyridoxal <=> Pyridoxamine. Pyridoxamine + H2O + Oxygen <=> Pyridoxal + Ammonia + Hydrogen peroxide (R01710, EC 1.4.3.5). Catalysed by pyridoxamine 5'-phosphate oxidase: pdxH.
Pyridoxal <=> Pyridoxine. Pyridoxine + Oxygen <=> Pyridoxal + Hydrogen peroxide (R01711, EC 1.4.3.5). Catalysed by pyridoxamine 5'-phosphate oxidase: pdxH.
Imidazole-4-acetaldehyde <=> Imidazole-4-acetate. Imidazole-4-acetaldehyde + NAD+ + H2O <=> Imidazole-4-acetate + NADH + H+ (R04065, EC 1.2.1.3). Catalysed by aldehyde dehydrogenase (NAD+): VZP55_07450.
Nicotinamide-beta-riboside <=> Nicotinamide. Nicotinamide-beta-riboside + Orthophosphate <=> Nicotinamide + alpha-D-Ribose 1-phosphate (R02294, EC 2.4.2.1). Catalysed by purine-nucleoside phosphorylase: deoD.
Nicotinamide-beta-riboside <=> Nicotinamide D-ribonucleotide. Nicotinamide D-ribonucleotide + H2O <=> Nicotinamide-beta-riboside + Orthophosphate (R02323, EC 3.1.3.5). Catalysed by 5'/3'-nucleotidase: surE.
Nicotinamide D-ribonucleotide <=> NAD+. NAD+ + H2O <=> AMP + Nicotinamide D-ribonucleotide (R00103, EC 3.6.1.22, 3.6.1.9). Catalysed by NAD+ diphosphatase: nudC; nucleoside triphosphate diphosphatase: mazG.
Nicotinamide D-ribonucleotide <=> NAD+. ATP + Nicotinamide D-ribonucleotide <=> Diphosphate + NAD+ (R00137, EC 2.7.7.18). Catalysed by nicotinate-nucleotide adenylyltransferase: nadD.
Deoxyuridine <=> dUMP. dUMP + H2O <=> Deoxyuridine + Orthophosphate (R02102, EC 3.1.3.5). Catalysed by 5'/3'-nucleotidase: surE.
Deoxyuridine <=> Uracil. Deoxyuridine + Orthophosphate <=> Uracil + 2-Deoxy-D-ribose 1-phosphate (R02484, EC 2.4.2.1). Catalysed by purine-nucleoside phosphorylase: deoD.
2-Deoxy-D-ribose 5-phosphate <=> D-Glyceraldehyde 3-phosphate. 2-Deoxy-D-ribose 5-phosphate <=> D-Glyceraldehyde 3-phosphate + Acetaldehyde (R01066, EC 4.1.2.4). Catalysed by deoxyribose-phosphate aldolase: deoC (VZP55_20935).
3-Oxoacyl-[acyl-carrier protein] <=> (3R)-3-Hydroxyacyl-[acyl-carrier protein]. (3R)-3-Hydroxyacyl-[acyl-carrier protein] + NADP+ <=> 3-Oxoacyl-[acyl-carrier protein] + NADPH + H+ (R02767, EC 1.1.1.100). Catalysed by 3-oxoacyl-[acyl-carrier protein] reductase: VZP55_00990.
UDP-N-acetylmuramoyl-L-alanine <=> UDP-N-acetylmuramoyl-L-alanyl-D-glutamate. ATP + UDP-N-acetylmuramoyl-L-alanine + D-Glutamate <=> ADP + Orthophosphate + UDP-N-acetylmuramoyl-L-alanyl-D-glutamate (R02783, EC 6.3.2.9). Catalysed by UDP-N-acetylmuramoylalanine--D-glutamate ligase: murD (VZP55_21540).
UDP-N-acetylmuramoyl-L-alanyl-gamma-D-glutamyl-L-lysine <=> UDPMurNAc(oyl-L-Ala-D-gamma-Glu-L-Lys-D-Ala-D-Ala). ATP + UDP-N-acetylmuramoyl-L-alanyl-gamma-D-glutamyl-L-lysine + D-Alanyl-D-alanine <=> ADP + Orthophosphate + UDPMurNAc(oyl-L-Ala-D-gamma-Glu-L-Lys-D-Ala-D-Ala) (R04573, EC 6.3.2.10). Catalysed by UDP-N-acetylmuramoyl-tripeptide--D-alanyl-D-alanine ligase: murF.
UDPMurNAc(oyl-L-Ala-D-gamma-Glu-L-Lys-D-Ala-D-Ala) <=> MurAc(oyl-L-Ala-D-gamma-Glu-L-Lys-D-Ala-D-Ala)-diphospho-undecaprenol. UDPMurNAc(oyl-L-Ala-D-gamma-Glu-L-Lys-D-Ala-D-Ala) + di-trans,poly-cis-Undecaprenyl phosphate <=> UMP + MurAc(oyl-L-Ala-D-gamma-Glu-L-Lys-D-Ala-D-Ala)-diphospho-undecaprenol (R05629, EC 2.7.8.13). Catalysed by phospho-N-acetylmuramoyl-pentapeptide-transferase: mraY.
MurAc(oyl-L-Ala-D-gamma-Glu-L-Lys-D-Ala-D-Ala)-diphospho-undecaprenol <=> Undecaprenyl-diphospho-N-acetylmuramoyl-(N-acetylglucosamine)-L-alanyl-gamma-D-glutamyl-L-lysyl-D-alanyl-D-alanine. MurAc(oyl-L-Ala-D-gamma-Glu-L-Lys-D-Ala-D-Ala)-diphospho-undecaprenol + UDP-N-acetyl-alpha-D-glucosamine <=> Undecaprenyl-diphospho-N-acetylmuramoyl-(N-acetylglucosamine)-L-alanyl-gamma-D-glutamyl-L-lysyl-D-alanyl-D-alanine + UDP (R05662, EC 2.4.1.227). Catalysed by UDP-N-acetylglucosamine--N-acetylmuramyl-(pentapeptide) pyrophosphoryl-undecaprenol N-acetylglucosamine transferase: murG.
Pantetheine <=> Pantetheine 4'-phosphate. ATP + Pantetheine <=> ADP + Pantetheine 4'-phosphate (R02971, EC 2.7.1.33). Catalysed by type I pantothenate kinase: coaA.
4-Trimethylammoniobutanal <=> 4-Trimethylammoniobutanoate. 4-Trimethylammoniobutanal + NAD+ + H2O <=> 4-Trimethylammoniobutanoate + NADH + H+ (R03283, EC 1.2.1.3). Catalysed by aldehyde dehydrogenase (NAD+): VZP55_07450.
2',3'-Cyclic AMP <=> 3'-AMP. 2',3'-Cyclic AMP + H2O <=> 3'-AMP (R03537, EC 3.1.4.16). Catalysed by 2',3'-cyclic-nucleotide 2'-phosphodiesterase: VZP55_35845.
3'-AMP <=> Adenosine. 3'-AMP + H2O <=> Adenosine + Orthophosphate (R01562, EC 3.1.3.6). Catalysed by 5'/3'-nucleotidase: surE.
2',3'-Cyclic UMP <=> 3'-UMP. 2',3'-Cyclic UMP + H2O <=> 3'-UMP (R03538, EC 3.1.4.16). Catalysed by 2',3'-cyclic-nucleotide 2'-phosphodiesterase: VZP55_35845.
3'-UMP <=> Uridine. 3'-UMP + H2O <=> Uridine + Orthophosphate (R01877, EC 3.1.3.6). Catalysed by 5'/3'-nucleotidase: surE.
Carbamate <=> Carbamoyl phosphate. ATP + Carbamate <=> ADP + Carbamoyl phosphate (R01395, EC 6.3.5.5). Catalysed by carbamoyl-phosphate synthase large subunit: carB; carbamoyl-phosphate synthase small subunit: carA.
D-Allose 6-phosphate <=> D-Allulose 6-phosphate (R09030, EC 5.3.1.6). Catalysed by ribose 5-phosphate isomerase B: rpiB.
Hydrogen selenide <=> Selenophosphoric acid. ATP + Hydrogen selenide + H2O <=> AMP + Selenophosphoric acid + Orthophosphate (R03595, EC 2.7.9.3). Catalysed by selenide, water dikinase: selD (VZP55_41550).
Selenophosphoric acid <=> L-Selenocysteinyl-tRNA(Sec). L-Seryl-tRNA(Sec) + Selenophosphoric acid <=> L-Selenocysteinyl-tRNA(Sec) + Orthophosphate (R08219, EC 2.9.1.1). Catalysed by L-seryl-tRNA(Ser) seleniumtransferase: selA (VZP55_29685).
Glutaminyl-tRNA <=> L-Glutamyl-tRNA(Gln). Glutaminyl-tRNA + L-Glutamate + Orthophosphate + ADP <=> L-Glutamyl-tRNA(Gln) + L-Glutamine + ATP + H2O (R03905, EC 6.3.5.7). Catalysed by aspartyl-tRNA(Asn)/glutamyl-tRNA(Gln) amidotransferase subunit A: gatA (VZP55_02900); aspartyl-tRNA(Asn)/glutamyl-tRNA(Gln) amidotransferase subunit B: gatB (VZP55_02895); aspartyl-tRNA(Asn)/glutamyl-tRNA(Gln) amidotransferase subunit C: gatC (VZP55_02905).
2',3'-Cyclic CMP <=> 3'-CMP. 2',3'-Cyclic CMP + H2O <=> 3'-CMP (R03929, EC 3.1.4.16). Catalysed by 2',3'-cyclic-nucleotide 2'-phosphodiesterase: VZP55_35845.
3'-CMP <=> Cytidine. 3'-CMP + H2O <=> Cytidine + Orthophosphate (R02370, EC 3.1.3.6). Catalysed by 5'/3'-nucleotidase: surE.
3-Hydroxyisovaleryl-CoA <=> 3-Methylcrotonyl-CoA. 3-Hydroxyisovaleryl-CoA <=> 3-Methylcrotonyl-CoA + H2O (R04137, EC 4.2.1.17). Catalysed by enoyl-CoA hydratase: VZP55_08625; 3-hydroxyacyl-CoA dehydrogenase / enoyl-CoA hydratase / 3-hydroxybutyryl-CoA epimerase: fadJ.
(2S,3S)-3-Hydroxy-2-methylbutanoyl-CoA <=> 2-Methylacetoacetyl-CoA. (2S,3S)-3-Hydroxy-2-methylbutanoyl-CoA + NAD+ <=> 2-Methylacetoacetyl-CoA + NADH + H+ (R04203, EC 1.1.1.35). Catalysed by 3-hydroxyacyl-CoA dehydrogenase / enoyl-CoA hydratase / 3-hydroxybutyryl-CoA epimerase: fadJ.
(2S,3S)-3-Hydroxy-2-methylbutanoyl-CoA <=> 2-Methylbut-2-enoyl-CoA. (2S,3S)-3-Hydroxy-2-methylbutanoyl-CoA <=> 2-Methylbut-2-enoyl-CoA + H2O (R04204, EC 4.2.1.17). Catalysed by enoyl-CoA hydratase: VZP55_08625; 3-hydroxyacyl-CoA dehydrogenase / enoyl-CoA hydratase / 3-hydroxybutyryl-CoA epimerase: fadJ.
2-Methylbut-2-enoyl-CoA <=> (S)-2-Methylbutanoyl-CoA. (S)-2-Methylbutanoyl-CoA + Acceptor <=> 2-Methylbut-2-enoyl-CoA + Reduced acceptor (R03172, EC 1.3.8.1, 1.3.8.7). Catalysed by butyryl-CoA dehydrogenase: VZP55_32255; acyl-CoA dehydrogenase: VZP55_19880.
5-Hydroxyindoleacetaldehyde <=> 5-Hydroxyindoleacetate. 5-Hydroxyindoleacetaldehyde + NAD+ + H2O <=> 5-Hydroxyindoleacetate + H+ + NADH (R04903, EC 1.2.1.3). Catalysed by aldehyde dehydrogenase (NAD+): VZP55_07450.
Se-Methyl-L-selenocysteine <=> Methaneselenol. Se-Methyl-L-selenocysteine + H2O <=> Pyruvate + Ammonia + Methaneselenol (R09366, EC 4.4.1.1). Catalysed by cystathionine gamma-lyase: VZP55_41380.
Selenohomocysteine <=> L-Selenomethionine. Selenohomocysteine + 5-Methyltetrahydropteroyltri-L-glutamate <=> L-Selenomethionine + Tetrahydropteroyltri-L-glutamate (R09365, EC 2.1.1.13). Catalysed by 5-methyltetrahydrofolate--homocysteine methyltransferase: metH.
L-Selenomethionine <=> Methaneselenol. L-Selenomethionine + H2O <=> Methaneselenol + Ammonia + 2-Oxobutanoate (R04770, EC 4.4.1.1). Catalysed by cystathionine gamma-lyase: VZP55_41380.
2',3'-Cyclic GMP <=> Guanosine 3'-phosphate. 2',3'-Cyclic GMP + H2O <=> Guanosine 3'-phosphate (R05135, EC 3.1.4.16). Catalysed by 2',3'-cyclic-nucleotide 2'-phosphodiesterase: VZP55_35845.
Guanosine 3'-phosphate <=> Guanosine. Guanosine 3'-phosphate + H2O <=> Guanosine + Orthophosphate (R02148, EC 3.1.3.6). Catalysed by 5'/3'-nucleotidase: surE.
trans-3-Chloroacrylic acid <=> trans-3-Chloroallyl aldehyde. trans-3-Chloroallyl aldehyde + H2O <=> trans-3-Chloroacrylic acid + 2 H+ (R05237, EC 1.2.1.3). Catalysed by aldehyde dehydrogenase (NAD+): VZP55_07450.
cis-3-Chloroacrylic acid <=> cis-3-Chloroallyl aldehyde. cis-3-Chloroallyl aldehyde + H2O <=> cis-3-Chloroacrylic acid + 2 H+ (R05238, EC 1.2.1.3). Catalysed by aldehyde dehydrogenase (NAD+): VZP55_07450.
Chloroacetic acid <=> Chloroacetaldehyde. Chloroacetaldehyde + NAD+ + H2O <=> Chloroacetic acid + NADH + H+ (R05286, EC 1.2.1.3). Catalysed by aldehyde dehydrogenase (NAD+): VZP55_07450.
cis-2-Chloro-4-carboxymethylenebut-2-en-1,4-olide <=> 2-Chloromaleylacetate. cis-2-Chloro-4-carboxymethylenebut-2-en-1,4-olide + H2O <=> 2-Chloromaleylacetate (R05511, EC 3.1.1.45). Catalysed by carboxymethylenebutenolidase: VZP55_36350.
L-Allothreonine <=> Glycine. L-Allothreonine <=> Glycine + Acetaldehyde (R06171, EC 4.1.2.48). Catalysed by threonine aldolase: ltaE.
4-Fluoromuconolactone <=> 2-Maleylacetate. 4-Fluoromuconolactone + H2O <=> 2-Maleylacetate + Hydrofluoric acid (R08121, EC 3.1.1.45). Catalysed by carboxymethylenebutenolidase: VZP55_36350.
Linamarin <=> Acetone cyanohydrin. Linamarin + H2O <=> Acetone cyanohydrin + beta-D-Glucose (R10040, EC 3.2.1.21). Catalysed by beta-glucosidase: VZP55_17820.
(S)-2-Aminobutanoate <=> 2-Oxobutanoate. (S)-2-Aminobutanoate + 2-Oxoglutarate <=> 2-Oxobutanoate + L-Glutamate (R10991, EC 2.6.1.42). Catalysed by branched-chain amino acid aminotransferase: VZP55_35790.
gamma-L-Glutamyl-L-2-aminobutyrate <=> Ophthalmate. ATP + gamma-L-Glutamyl-L-2-aminobutyrate + Glycine <=> ADP + Orthophosphate + Ophthalmate (R10994, EC 6.3.2.3). Catalysed by glutathione synthase: gshB.
Acyl-[acyl-carrier protein] <=> Acyl phosphate. Acyl-[acyl-carrier protein] + Orthophosphate <=> Acyl phosphate + Acyl-carrier protein (R12240, EC 2.3.1.274). Catalysed by phosphate acyltransferase: plsX (VZP55_25795), plsX (VZP55_38365).
Daidzin <=> Daidzein. Daidzin + H2O <=> Daidzein + beta-D-Glucose (R13051, EC 3.2.1.21). Catalysed by beta-glucosidase: VZP55_17820.

Other genes on the map
atpB (VZP55_08515): F-type H+-transporting ATPase subunit a [K02108]
atpF (VZP55_08505): F-type H+-transporting ATPase subunit b [K02109]
atpA (VZP55_13735): F-type H+/Na+-transporting ATPase subunit alpha [K02111; EC 7.1.2.2, 7.2.2.1]
atpD (VZP55_14415): F-type H+/Na+-transporting ATPase subunit beta [K02112; EC 7.1.2.2, 7.2.2.1]
atpH (VZP55_13745): F-type H+-transporting ATPase subunit delta [K02113]
VZP55_14425: F0F1 ATP synthase subunit epsilon [K02114]
atpG (VZP55_14405): F-type H+-transporting ATPase subunit gamma [K02115]
VZP55_18950: cytochrome C oxidase subunit IV family protein [K02277; EC 7.1.1.9]
VZP55_21520: penicillin-binding transpeptidase domain-containing protein [K03587; EC 3.4.16.4]
pbpC (VZP55_38965): penicillin-binding protein 1C [K05367; EC 2.4.99.28]
mrdA (VZP55_37740): penicillin-binding protein 2 [K05515; EC 3.4.16.4]
VZP55_30110: M15 family metallopeptidase [K07260; EC 3.4.17.14]

Modules complete in this genome
Serine biosynthesis, glycerate-3P => serine (M00020)
Cysteine biosynthesis, serine => cysteine (M00021)
Tryptophan biosynthesis, chorismate => tryptophan (M00023)
Histidine biosynthesis, PRPP => histidine (M00026)
De novo purine biosynthesis, PRPP + glutamine => IMP (M00048)
Adenine ribonucleotide biosynthesis, IMP => ADP,ATP (M00049)
beta-Oxidation, acyl-CoA synthesis (M00086)
CMP-KDO biosynthesis, ribulose-5P => CMP-KDO (M00063)
Tryptophan metabolism, tryptophan => kynurenine => 2-aminomuconate (M00038)
NADH:quinone oxidoreductase, prokaryotes (M00144)
Citrate cycle, first carbon oxidation, oxaloacetate => 2-oxoglutarate (M00010)
Citrate cycle, second carbon oxidation, 2-oxoglutarate => oxaloacetate (M00011)
Glyoxylate cycle (M00012)
Glycolysis, core module involving three-carbon compounds (M00002)
Pentose phosphate pathway, oxidative phase, glucose-6P => ribulose-5P (M00006)
Glycolysis (Embden-Meyerhof pathway), glucose => pyruvate (M00001)
NAD biosynthesis, aspartate => quinolinate => NAD (M00115)
Pantothenate biosynthesis, valine/L-aspartate => pantothenate (M00119)
Pentose phosphate pathway, non-oxidative phase, fructose-6P => ribose-5P (M00007)
Lysine biosynthesis, succinyl-DAP pathway, aspartate => lysine (M00016)
Coenzyme A biosynthesis, pantothenate => CoA (M00120)
Heme biosynthesis, plants and bacteria, glutamate => heme (M00121)
Biotin biosynthesis, pimeloyl-ACP/CoA => biotin (M00123)
Assimilatory sulfate reduction, sulfate => H2S (M00176)
Cytochrome c oxidase, prokaryotes (M00155)
UDP-Glc biosynthesis, Glc => UDP-Glc (M00549)
Glycine cleavage system (M00621)
Trehalose biosynthesis, D-glucose-1P => trehalose (M00565)
F-type ATPase, prokaryotes and chloroplasts (M00157)
Fatty acid biosynthesis, elongation (M00083)
beta-Oxidation (M00087)
Phosphatidylethanolamine (PE) biosynthesis, PA => PS => PE (M00093)
dTDP-L-Rha biosynthesis, Glc-1P => dTDP-L-Rha (M00793)
Glycogen biosynthesis, glucose-1P => glycogen/starch (M00854)
Lipoic acid biosynthesis, plants and bacteria, octanoyl-ACP => dihydrolipoyl-E2/H (M00881)
Pyrimidine deoxyribonucleotide biosynthesis, UDP => dTTP (M00938)
UDP-GlcNAc biosynthesis, prokaryotes, Fru-6P => UDP-GlcNAc (M00909)
NAD biosynthesis, tryptophan => quinolinate => NAD (M00912)
UDP-MurNAc biosynthesis, Fru-6P => UDP-MurNAc (M00995)
PreQ1 biosynthesis, GTP => 7-Aminomethyl-7-deazaguanine (M00988)
UDP-GlcA/GalA biosynthesis, UDP-Glc => UDP-GlcA => UDP-GalA (M00999)
GDP-Man biosynthesis, Fru-6P => GDP-Man (M01000)
GDP-D-Rha biosynthesis, GDP-Man => GDP-D-Rha (M01018)
